S79_minglc_871_04-11-2021 (andreas-wagner-uzh/community-assembly-2022): beta-Alanine metabolism
Organism: an organism or community that the file does not name
3 reactions.
The model file names no subsystems; reactions are grouped by the subsystem or pathway that their identifiers have in BiGG, VMH, KEGG or MetaCyc, so a group may be only a fragment of its pathway.

1. 1,3-Diaminopropane:oxygen oxidoreductase (deaminating)
   H2O + O2 + 1,3-Propanediamine → NH3 + H2O2 + 3-Aminopropanal  (cytosol)

2. beta-Aminopropion aldehyde:NAD+ oxidoreductase
   H2O + NAD + 3-Aminopropanal → NADH + H+ + ala-B  (cytosol)

3. 3-Oxopropanoate:NAD+ oxidoreductase (decarboxylating,
   NAD + CoA + 3-Oxopropanoate → NADH + CO2 + Acetyl-CoA + H+  (cytosol)